heterolactic fermentation in Flavonifractor plautii
Subsystem of YL31 (AGStecher/OMM12-Resource), a genome-scale metabolic model of Flavonifractor plautii. It holds 44 reactions and 17 genes.

1. ATP:D-glucose 6-phosphotransferase, EC 2.7.1.1, 2.7.1.2
   D-Glucose + ATP -> H+ + ADP + D-glucose-6-phosphate  (cytosol)

2. D-glucose-6-phosphate aldose-ketose-isomerase, EC 5.3.1.9
   D-glucose-6-phosphate <-> D-fructose-6-phosphate  (cytosol)
   Genes: QQR07246_1 or QQR07432_1

3. beta-D-Glucose 6-phosphate ketol-isomerase, EC 5.3.1.9
   beta-D-Glucose 6-phosphate <-> D-fructose-6-phosphate  (cytosol)
   Genes: QQR07246_1 or QQR07432_1

4. alpha-D-Glucose 6-phosphate ketol-isomerase, EC 5.3.1.9
   D-glucose-6-phosphate <-> beta-D-Glucose 6-phosphate  (cytosol)
   Genes: QQR07246_1 or QQR07432_1

5. 2-phospho-D-glycerate hydro-lyase (phosphoenolpyruvate-forming), EC 4.2.1.11
   2-Phospho-D-glycerate <-> H2O + Phosphoenolpyruvate  (cytosol)
   Genes: QQR07256_1

6. ATP:pyruvate 2-O-phosphotransferase, EC 2.7.1.40
   H+ + ADP + Phosphoenolpyruvate -> Pyruvate + ATP  (cytosol)
   Genes: QQR07228_1

7. (S)-Lactate:NAD+ oxidoreductase, EC 1.1.1.27
   NAD + L-Lactate <-> H+ + Pyruvate + NADH  (cytosol)
   Genes: QQR05536_1

8. GTP:pyruvate 2-O-phosphotransferase, EC 2.7.1.40
   H+ + Phosphoenolpyruvate + GDP -> Pyruvate + GTP  (cytosol)
   Genes: QQR07228_1

9. CTP:pyruvate 2-O-phosphotransferase, EC 2.7.1.40
   H+ + Phosphoenolpyruvate + CDP -> Pyruvate + CTP  (cytosol)
   Genes: QQR07228_1

10. UTP:pyruvate 2-O-phosphotransferase, EC 2.7.1.40
   H+ + UDP + Phosphoenolpyruvate -> Pyruvate + UTP  (cytosol)
   Genes: QQR07228_1

11. ITP:pyruvate 2-O-phosphotransferase, EC 2.7.1.40
   H+ + Phosphoenolpyruvate + IDP -> Pyruvate + ITP  (cytosol)
   Genes: QQR07228_1

12. dATP:pyruvate 2-O-phosphotransferase, EC 2.7.1.40
   H+ + Phosphoenolpyruvate + dADP -> Pyruvate + dATP  (cytosol)
   Genes: QQR07228_1

13. dGTP:pyruvate 2-O-phosphotransferase, EC 2.7.1.40
   H+ + Phosphoenolpyruvate + dGDP -> Pyruvate + dGTP  (cytosol)
   Genes: QQR07228_1

14. NTP:pyruvate O2-phosphotransferase, EC 2.7.1.40
   H+ + Phosphoenolpyruvate + NDP -> Pyruvate + NTP  (cytosol)
   Genes: QQR07228_1

15. Ethanol:NAD+ oxidoreductase, EC 1.1.1.1
   NAD + Ethanol <-> H+ + NADH + Acetaldehyde  (cytosol)
   Genes: QQR05136_1

16. acetaldehyde:NAD+ oxidoreductase (CoA-acetylating), EC 1.2.1.10
   NAD + CoA + Acetaldehyde <-> H+ + NADH + Acetyl-CoA  (cytosol)
   Genes: QQR04705_1 or QQR05618_1

17. acetyl-CoA:phosphate acetyltransferase, EC 2.3.1.8
   Phosphate + Acetyl-CoA <-> CoA + Acetylphosphate  (cytosol)
   Genes: QQR07631_1

18. Glycerol:NAD+ oxidoreductase, EC 1.1.1.1
   NAD + Glycerol <-> H+ + NADH + D-Glyceraldehyde  (cytosol)
   Genes: QQR04639_1 or QQR05136_1

19. butanal:NAD+ oxidoreductase (CoA-acylating), EC 1.2.1.10
   NAD + CoA + Butanal <-> H+ + NADH + Butyryl-CoA  (cytosol)
   Genes: QQR04705_1 or QQR05618_1

20. 2,3-bisphospho-D-glycerate 2-phosphohydrolase, EC 5.4.2.11, 3.1.3.13
   H2O + DPG -> Phosphate + 2 H+ + 3-Phosphoglycerate  (cytosol)

21. ATP:3-phospho-D-glycerate 1-phosphotransferase, EC 2.7.2.3
   ATP + 3-Phosphoglycerate <-> ADP + 1,3-Bisphospho-D-glycerate  (cytosol)
   Genes: QQR07259_1

22. D-Glyceraldehyde-3-phosphate:NAD+ oxidoreductase(phosphorylating), EC 1.2.1.12
   Phosphate + NAD + Glyceraldehyde3-phosphate <-> H+ + NADH + 1,3-Bisphospho-D-glycerate  (cytosol)
   Genes: QQR07018_1

23. 2-Phospho-D-glycerate 2,3-phosphomutase, EC 5.4.2.12
   2-Phospho-D-glycerate <-> 3-Phosphoglycerate  (cytosol)
   Genes: QQR07257_1

24. ATP:beta-D-glucose 6-phosphotransferase, EC 2.7.1.1, 2.7.1.2
   ATP + beta-D-Glucose -> H+ + ADP + beta-D-Glucose 6-phosphate  (cytosol)

25. D-Xylulose 5-phosphate D-glyceraldehyde-3-phosphate-lyase (adding phosphate; acetyl-phosphate-forming), EC 4.1.2.9
   Phosphate + D-Xylulose5-phosphate -> H2O + Acetylphosphate + Glyceraldehyde3-phosphate  (cytosol)
   Genes: QQR07672_1

26. Retinol:NAD+ oxidoreductase, EC 1.1.1.1
   NAD + Retinol <-> H+ + NADH + Retinal  (cytosol)
   Genes: QQR05136_1

27. Propane-1,3-diol:NAD+ 1-oxidoreductase, EC 1.1.1.1
   H+ + NADH + Propanal <-> NAD + Optal  (cytosol)
   Genes: QQR05136_1 or QQR05699_1 or QQR06540_1 or QQR06779_1

28. Phenylethylalcohol:NAD+ oxidoreductase, EC 1.1.1.1
   NAD + 2-phenylethanol <-> H+ + NADH + alpha-Tolualdehyde  (cytosol)
   Genes: QQR05136_1

29. 3-Mercaptolactate:NAD+ oxidoreductase, EC 1.1.1.27
   NAD + 3-Mercaptolactate <-> H+ + NADH + Mercaptopyruvate  (cytosol)
   Genes: QQR05536_1

30. 3-Phospho-D-erythronate hydro-lyase, EC 4.2.1.11
   3-Phospho-D-erythronate <-> H2O + Phosphoenol-4-deoxy-3-tetrulosonate  (cytosol)
   Genes: QQR07256_1

31. 4-Hydroxyphenylethanol:NAD+ oxidoreductase, EC 1.1.1.1
   NAD + Tyrosol <-> H+ + NADH + 4-Hydroxyphenylacetaldehyde  (cytosol)
   Genes: QQR05136_1

32. rxn03282, EC 1.1.1.1
   NAD + 5beta-Cholestane-3alpha,7alpha,26-triol <-> H+ + NADH + 3alpha,7alpha-Dihydroxy-5beta-cholestan-26-al  (cytosol)
   Genes: QQR05136_1

33. 3,4-Dihydroxyphenylethyleneglycol:NAD+ oxidoreductase, EC 1.1.1.1
   NAD + 3,4-Dihydroxyphenylethyleneglycol <-> H+ + NADH + 3,4-Dihydroxymandelaldehyde  (cytosol)
   Genes: QQR05136_1

34. 3-Methylbutanol:NAD(P) oxidoreductase, EC 1.1.1.1
   NAD + Isoamyl alcohol <-> H+ + NADH + 3-Methylbutanal  (cytosol)
   Genes: QQR05136_1

35. 1-hydroxymethylnaphthalene:NAD+ oxidoreductase, EC 1.1.1.1
   NAD + 1-Naphthalenemethanol <-> H+ + NADH + 1-Naphthaldehyde  (cytosol)
   Genes: QQR05136_1

36. (2-naphthyl)methanol:NAD+ oxidoreductase, EC 1.1.1.1
   NAD + (2-Naphthyl)methanol <-> H+ + NADH + 2-Naphthaldehyde  (cytosol)
   Genes: QQR05136_1

37. Trichloroethanol:NAD+ oxidoreductase, EC 1.1.1.1
   H+ + NADH + Chloral hydrate -> H2O + NAD + Trichloroethanol  (cytosol)
   Genes: QQR05136_1

38. alcophosphamide:NAD+ oxidoreductase, EC 1.1.1.1
   H+ + NADH + Aldophosphamide <-> NAD + Alcophosphamide  (cytosol)
   Genes: QQR05136_1

39. 2-phenyl-1,3-propanediol monocarbamate:NAD+ oxidoreductase, EC 1.1.1.1
   NAD + 2-Phenyl-1,3-propanediol monocarbamate <-> H+ + NADH + 3-Carbamoyl-2-phenylpropionaldehyde  (cytosol)
   Genes: QQR05136_1

40. 4-hydroxy-5-phenyltetrahydro-1,3-oxazin-2-one:NAD+ oxidoreductase, EC 1.1.1.1
   NAD + 4-Hydroxy-5-phenyltetrahydro-1,3-oxazin-2-one <-> H+ + NADH + 5-Phenyl-1,3-oxazinane-2,4-dione  (cytosol)
   Genes: QQR05136_1

41. trans-3-Chloro-2-propene-1-ol:NAD+ oxidoreductase, EC 1.1.1.1
   NAD + trans-3-Chloro-2-propene-1-ol <-> H+ + NADH + 3-Chloroallyl aldehyde  (cytosol)
   Genes: QQR05136_1

42. cis-3-Chloro-2-propene-1-ol:NAD+ oxidoreductase, EC 1.1.1.1
   NAD + cis-3-Chloro-2-propene-1-ol <-> H+ + NADH + cis-3-Chloroallyl aldehyde  (cytosol)
   Genes: QQR05136_1

43. ATP:alpha-D-glucose 6-phosphotransferase, EC 2.7.1.1, 2.7.1.2
   ATP + ALPHA-D-GLUCOSE -> H+ + ADP + 6-O-phosphonato-alpha-D-glucopyranose  (cytosol)

44. alpha-D-Glucose 6-phosphate ketol-isomerase, EC 5.3.1.9
   6-O-phosphonato-alpha-D-glucopyranose <-> 6-O-phosphonato-beta-D-fructofuranose  (cytosol)
   Genes: QQR07246_1 or QQR07432_1